Pyruvate metabolism in Lentilactobacillus parabuchneri
Subsystem of Lactobacillus parabuchneri strain FAM23165 (Tjmoutinho/Lactobacillus), a genome-scale metabolic model of Lentilactobacillus parabuchneri. It holds 12 reactions and 19 genes.
The model file names no subsystems; reactions are grouped by the subsystem or pathway that their identifiers have in BiGG, VMH, KEGG or MetaCyc, so a group may be only a fragment of its pathway.

reaction | equation | compartment | EC | gene rule | PMID
rxn00146_c: (R)-Lactate:ferricytochrome-c 2-oxidoreductase | 2 Cytochrome c3+ + D-Lactate <=> Pyruvate + 2 H+ + 2 Cytochrome c2+ | cytosol | 1.1.2.4 | 152331_._21_._peg_._1124 or 152331_._21_._peg_._2514 or 152331_._21_._peg_._2598 or 152331_._21_._peg_._698 | -
rxn00152_c: Pyruvate:oxygen 2-oxidoreductase (phosphorylating) | O2 + Phosphate + Pyruvate + H+ => CO2 + H2O2 + Acetylphosphate | cytosol | 1.2.3.3 | 152331_._21_._peg_._125 or 152331_._21_._peg_._791 | -
rxn00230_c: diphosphate:acetate phosphotransferase | PPi + Acetate <=> Phosphate + Acetylphosphate | cytosol | 2.7.2.12 | 152331_._21_._peg_._484 or 152331_._21_._peg_._660 | -
rxn00500_c: (R)-Lactate:NAD+ oxidoreductase | NAD + D-Lactate <=> NADH + Pyruvate + H+ | cytosol | 1.1.1.28 | (152331_._21_._peg_._1124 or 152331_._21_._peg_._2514 or 152331_._21_._peg_._2598 or 152331_._21_._peg_._698) or (152331_._21_._peg_._1124 or 152331_._21_._peg_._2514 or 152331_._21_._peg_._2598 or 152331_._21_._peg_._698) | -
rxn00145_c: (S)-Lactate:ferricytochrome-c 2-oxidoreductase | 2 Cytochrome c3+ + L-Lactate <=> Pyruvate + 2 H+ + 2 Cytochrome c2+ | cytosol | 1.1.2.3 | 152331_._21_._peg_._1843 or 152331_._21_._peg_._704 or 152331_._21_._peg_._707 | -
rxn00151_c: ATP:pyruvate,phosphate phosphotransferase | ATP + Phosphate + Pyruvate <=> PPi + AMP + Phosphoenolpyruvate + 2 H+ | cytosol | 2.7.9.1 | 152331_._21_._peg_._1542 | -
rxn00251_c: phosphate:oxaloacetate carboxy-lyase (adding phosphate;phosphoenolpyruvate-forming) | Phosphate + Oxaloacetate + H+ <=> H2O + CO2 + Phosphoenolpyruvate | cytosol | 4.1.1.31 | 152331_._21_._peg_._141 | -
rxn00162_c: oxaloacetate carboxy-lyase (pyruvate-forming) | Oxaloacetate + H+ => CO2 + Pyruvate | cytosol | 1.1.1.38, 1.1.1.40, 4.1.1.112 | 152331_._21_._peg_._2414 | -
rxn01053_c: (S)-lactaldehyde:NAD+ oxidoreductase | H2O + NAD + L-Lactaldehyde <=> NADH + 2 H+ + L-Lactate | cytosol | 1.2.1.-, 1.2.1.21, 1.2.1.22 | 152331_._21_._peg_._151 | -
rxn00542_c: (S)-lactate acetaldehyde-lyase (formate-forming) | L-Lactate <=> Formate + Acetaldehyde | cytosol | 4.1.2.36 | 152331_._21_._peg_._1737 or 152331_._21_._peg_._932 | -
rxn00159_c: (S)-malate:NAD+ oxidoreductase (decarboxylating) | NAD + L-Malate => NADH + CO2 + Pyruvate | cytosol | 1.1.1.38, 1.1.1.39 | 152331_._21_._peg_._1123 | -
rxn01834_c: (R)-S-Lactoylglutathione methylglyoxal-lyase (isomerizing) | (R)-S-Lactoylglutathione <=> GSH + 2-Oxopropanal | cytosol | 4.4.1.5 | 152331_._21_._peg_._1158 | -

Genes: 152331_._21_._peg_._125, 152331_._21_._peg_._791, 152331_._21_._peg_._1124, 152331_._21_._peg_._2514, 152331_._21_._peg_._2598, 152331_._21_._peg_._698, 152331_._21_._peg_._141, 152331_._21_._peg_._2414, 152331_._21_._peg_._1843, 152331_._21_._peg_._704, 152331_._21_._peg_._707, 152331_._21_._peg_._151, 152331_._21_._peg_._1542, 152331_._21_._peg_._1123, 152331_._21_._peg_._484, 152331_._21_._peg_._660, 152331_._21_._peg_._1737, 152331_._21_._peg_._932, 152331_._21_._peg_._1158